One subsystem of BF_BR (itsamit/BovineGut), a genome-scale metabolic model of an organism or community that the file does not name: 14 reactions and 11 genes.
The model file names no subsystems; reactions are grouped by the subsystem or pathway that their identifiers have in BiGG, VMH, KEGG or MetaCyc, so a group may be only a fragment of its pathway.

reaction | equation | compartment | EC | gene rule | PMID
UDP N acetylmuramoyl L alanyl D glutamate L lysine gamma ligase ADP forming | L-Lysine + UDP-N-acetylmuramoyl-L-alanyl-D-glutamate + ATP ⇌ UDP-N-acetylmuramoyl-L-alanyl-D-glutamyl-L-lysine + ADP + Phosphate + H+ | c0br | 6.3.2.7 | fig|6666666.1104739.peg.976 | -
Undecaprenyl-diphosphate phosphohydrolase | H2O + Bactoprenyl diphosphate → Phosphate + 2 H+ + Undecaprenylphosphate | c0br | 3.6.1.27 | fig|6666666.1104739.peg.400 | -
UDPMurAcoyl L Ala D gamma Glu L Lys D Ala D Ala undecaprenyl phosphate phospho N acetylmuramoyl pentapeptide transferase | Undecaprenylphosphate + UDPMurAc(oyl-L-Ala-D-gamma-Glu-L-Lys-D-Ala-D-Ala) ⇌ MurAc(oyl-L-Ala-D-gamma-Glu-L-Lys-D-Ala-D-Ala)-diphospho- undecaprenol + UMP | c0br | 2.7.8.13 | fig|6666666.1104739.peg.577 | -
UDP N acetylmuramoyl L alanyl gamma D glutamyl meso 2 6 diaminopimeloyl D alanyl D alanine undecaprenyl phosphate phospho N acetylmuramoyl pentapeptide transferase | UDP-N-acetylmuramoyl-L-alanyl-D-glutamyl-6-carboxy-L-lysyl-D-alanyl- D-alanine + Undecaprenylphosphate ⇌ UMP + Undecaprenyl-diphospho-N-acetylmuramoyl-L-alanyl-D-glutamyl-meso-2-6-diaminopimeloyl-D-alanyl-D-alanine | c0br | 2.7.8.13 | fig|6666666.1104739.peg.577 | -
UDP N acetyl D glucosamine undecaprenyl diphospho N acetylmuramoyl L alanyl gamma D glutamyl meso 2 6 diaminopimeloyl D alanyl D alanine 4 beta N acetylglucosaminlytransferase | UDP-N-acetylglucosamine + Undecaprenyl-diphospho-N-acetylmuramoyl-L-alanyl-D-glutamyl-meso-2-6-diaminopimeloyl-D-alanyl-D-alanine ⇌ UDP + Undecaprenyl-diphospho-N-acetylmuramoyl--N-acetylglucosamine-L-ala-D-glu-meso-2-6-diaminopimeloyl-D-ala-D-ala | c0br | 2.4.1.227 | fig|6666666.1104739.peg.574 | -
UDP N acetyl D glucosamine N acetyl alpha D muramyloyl L Ala gamma D Glu L Lys D Ala D Ala diphosphoundecaprenol 4 beta N acetylglucosaminlytransferase | UDP-N-acetylglucosamine + MurAc(oyl-L-Ala-D-gamma-Glu-L-Lys-D-Ala-D-Ala)-diphospho- undecaprenol ⇌ UDP + Undecaprenyl-diphospho-N-acetylmuramoyl-(N-acetylglucosamine)-L-alanyl-gamma-D-glutamyl-L-lysyl-D-alanyl-D-alanine | c0br | 2.4.1.227 | fig|6666666.1104739.peg.574 | -
Undecaprenyl diphospho N acetylmuramoyl N acetylglucosamine L alanyl gamma D glutamyl L lysyl D alanyl D alanine ammonia ligase ADP forming | Undecaprenyl-diphospho-N-acetylmuramoyl-(N-acetylglucosamine)-L-alanyl-gamma-D-glutamyl-L-lysyl-D-alanyl-D-alanine + ATP + NH3 → Undecaprenyl-diphospho-N-acetylmuramoyl-(N-acetylglucosamine)-L-alanyl-D-isoglutaminyl-L-lysyl-D-alanyl-D-alanine + ADP + Phosphate + H+ | c0br | 6.3.5.- | fig|6666666.1104739.peg.606 or fig|6666666.1104739.peg.1521 | -
UDP N acetylmuramoyl L alanyl D glutamate L lysine gamma ligase ADP forming | UDP-N-acetylmuramoyl-L-alanyl-D-glutamate + ATP + L-Lysine ⇌ UDP-N-acetylmuramoyl-L-alanyl-D-glutamyl-L-lysine + ADP + Phosphate + H+ | c0bf | 6.3.2.7 | fig|6666666.1032887.peg.44 | -
Undecaprenyl-diphosphate phosphohydrolase | H2O + Bactoprenyl diphosphate → Phosphate + 2 H+ + Undecaprenylphosphate | c0bf | 3.6.1.27 | fig|6666666.1032887.peg.4032 | -
UDPMurAcoyl L Ala D gamma Glu L Lys D Ala D Ala undecaprenyl phosphate phospho N acetylmuramoyl pentapeptide transferase | Undecaprenylphosphate + UDPMurAc(oyl-L-Ala-D-gamma-Glu-L-Lys-D-Ala-D-Ala) ⇌ MurAc(oyl-L-Ala-D-gamma-Glu-L-Lys-D-Ala-D-Ala)-diphospho- undecaprenol + UMP | c0bf | 2.7.8.13 | fig|6666666.1032887.peg.635 | -
UDP N acetylmuramoyl L alanyl gamma D glutamyl meso 2 6 diaminopimeloyl D alanyl D alanine undecaprenyl phosphate phospho N acetylmuramoyl pentapeptide transferase | UDP-N-acetylmuramoyl-L-alanyl-D-glutamyl-6-carboxy-L-lysyl-D-alanyl- D-alanine + Undecaprenylphosphate ⇌ UMP + Undecaprenyl-diphospho-N-acetylmuramoyl-L-alanyl-D-glutamyl-meso-2-6-diaminopimeloyl-D-alanyl-D-alanine | c0bf | 2.7.8.13 | fig|6666666.1032887.peg.635 | -
UDP N acetyl D glucosamine undecaprenyl diphospho N acetylmuramoyl L alanyl gamma D glutamyl meso 2 6 diaminopimeloyl D alanyl D alanine 4 beta N acetylglucosaminlytransferase | UDP-N-acetylglucosamine + Undecaprenyl-diphospho-N-acetylmuramoyl-L-alanyl-D-glutamyl-meso-2-6-diaminopimeloyl-D-alanyl-D-alanine ⇌ UDP + Undecaprenyl-diphospho-N-acetylmuramoyl--N-acetylglucosamine-L-ala-D-glu-meso-2-6-diaminopimeloyl-D-ala-D-ala | c0bf | 2.4.1.227 | fig|6666666.1032887.peg.2563 | -
UDP N acetyl D glucosamine N acetyl alpha D muramyloyl L Ala gamma D Glu L Lys D Ala D Ala diphosphoundecaprenol 4 beta N acetylglucosaminlytransferase | UDP-N-acetylglucosamine + MurAc(oyl-L-Ala-D-gamma-Glu-L-Lys-D-Ala-D-Ala)-diphospho- undecaprenol ⇌ UDP + Undecaprenyl-diphospho-N-acetylmuramoyl-(N-acetylglucosamine)-L-alanyl-gamma-D-glutamyl-L-lysyl-D-alanyl-D-alanine | c0bf | 2.4.1.227 | fig|6666666.1032887.peg.2563 | -
Undecaprenyl diphospho N acetylmuramoyl N acetylglucosamine L alanyl gamma D glutamyl L lysyl D alanyl D alanine ammonia ligase ADP forming | Undecaprenyl-diphospho-N-acetylmuramoyl-(N-acetylglucosamine)-L-alanyl-gamma-D-glutamyl-L-lysyl-D-alanyl-D-alanine + ATP + NH3 → Undecaprenyl-diphospho-N-acetylmuramoyl-(N-acetylglucosamine)-L-alanyl-D-isoglutaminyl-L-lysyl-D-alanyl-D-alanine + ADP + Phosphate + H+ | c0bf | 6.3.5.- | fig|6666666.1032887.peg.3149 | -

Genes: fig|6666666.1104739.peg.574, fig|6666666.1104739.peg.577, fig|6666666.1104739.peg.976, fig|6666666.1104739.peg.606, fig|6666666.1104739.peg.1521, fig|6666666.1104739.peg.400, fig|6666666.1032887.peg.2563, fig|6666666.1032887.peg.635, fig|6666666.1032887.peg.44, fig|6666666.1032887.peg.3149, fig|6666666.1032887.peg.4032

Subsystem: Peptidoglycan biosynthesis